One subsystem of iErom (maureencarey/paradigm), a genome-scale metabolic model of an organism or community that the file does not name: 3 reactions and 1 gene.
The model file names no subsystems; reactions are grouped by the subsystem or pathway that their identifiers have in BiGG, VMH, KEGG or MetaCyc, so a group may be only a fragment of its pathway.

reaction | equation | compartment | EC | gene rule | PMID
Selenite:ferredoxin oxidoreductase, cytosol | 6 Reduced ferredoxin + Selenite → 6 Oxidized ferredoxin + 3 H2O + 6 H+ + Selenide | cytoplasm | 1.8.7.1 | - | -
Selenophosphate synthase | ATP + H2O + Selenide → AMP + Phosphate + Selenophosphate | cytoplasm | 2.7.9.3 | EROM_020460 | -
Selenophosphate synthase | ATP + H2O + Selenide → AMP + 2 H+ + Phosphate + Selenophosphate | cytoplasm | 2.7.9.3 | EROM_020460 | -

Subsystem: Selenoamino acid metabolism